ABC transporters - Rhodospirillum rubrum F11
KEGG pathway rrf02010
Organism: Rhodospirillum rubrum F11 (Prokaryotes > Bacteria > Alphaproteobacteria > Rhodospirillum)
Projected from a reference pathway through KEGG orthologs, so not all of it need apply to this organism.
Class: Environmental Information Processing > Membrane transport

[Interactions and regulation (reference wiring, genes placed by orthology)]
Sulfate/Thiosulfate is linked to the complex of F11_17440 [cysA] + F11_17435 [cysW] + F11_17430 [cysU] (relation type not given).
Orthophosphate is linked to the complex of F11_03075 [pstB] + F11_03070 [pstA] + F11_03065 [pstC] + F11_10465 [pstS]/F11_03060 [pstS] (relation type not given).
4-Amino-5-hydroxymethyl-2-methylpyrimidine/N-Formyl-4-amino-5-aminomethyl-2-methylpyrimidine is linked to the complex of F11_08480 [thiZ] + F11_08475 [thiX] + F11_08470 [thiY] (relation type not given).
L-Glutamate/L-Aspartate is linked to the complex of F11_10745 [gltL] + F11_10735 [gltJ] + F11_10740 [gltK] + F11_10730 [gltI] (relation type not given).
Spermidine/Putrescine is linked to the complex of F11_15435 [potA] + F11_15430 [potB] + F11_15425 [potC] + F11_15440 [potD] (relation type not given).
Fe3+ is linked to the complex of F11_03935 [afuC]/F11_16390 [afuC] + F11_03940 [afuB]/F11_16385 [afuB] + F11_03945 [afuA]/F11_16380 [afuA] (relation type not given).
Molybdate is linked to the complex of F11_03600 [modC] + F11_03605 [modB] + F11_03610 [modA] (relation type not given).
L-Amino acid is linked to the complex of F11_05160 [aapP] + F11_05165 [aapM]/F11_04005 [aapM] + F11_05170 [aapQ]/F11_04000 [aapQ] + F11_03995 [aapJ]/F11_05175 [aapJ]/F11_02245 [aapJ] (relation type not given).
Lipoprotein is linked to the complex of F11_14110 [lolD]/F11_08150 [lolD] + F11_14115 [lolC_E_F]/F11_08145 [lolC_E_F] (relation type not given).
Putrescine is linked to the complex of F11_05230 [potI] + F11_05240 [potG] + F11_05245 [potF] + F11_05235 [potH] (relation type not given).
Lipopolysaccharide is linked to the complex of F11_00060 [lptB] + F11_15755 [lptG] + F11_15085 [lptF] (relation type not given).
Heme is linked to the complex of F11_00205 [ccmA] + F11_00200 [ccmB] + F11_00195 [ccmC] (relation type not given).
Maltose/Maltodextrin is linked to F11_06515 [msmX]/F11_00480 [msmX] (relation type not given).
Betaine/Choline/L-Proline is linked to the complex of F11_12715 [proV] + F11_12720 [proW] + proX (relation type not given).
Betaine/Choline/L-Proline is linked to the complex of F11_12250 [opuA] + F11_12245 [opuBD]/F11_12255 [opuBD] + F11_12260 [opuC] (relation type not given).
Galactose oligosaccharide/Cyclomaltodextrin/Maltodextrin is linked to F11_06515 [msmX]/F11_00480 [msmX] (relation type not given).
L-Lysine/L-Arginine/L-Ornithine is linked to the complex of F11_11585 [putative lysine/arginine/ornithine/histidine/octopine transport system permease protein] + F11_11575 [putative lysine/arginine/ornithine/histidine/octopine transport system ATP-binding protein] + F11_11590 [putative lysine/arginine/ornithine/histidine/octopine transport system permease protein] + F11_11580 [putative lysine/arginine/ornithine/histidine/octopine transport system substrate-binding protein] (relation type not given).
L-Valine/L-Leucine/L-Isoleucine is linked to the complex of F11_17490 [livF] group (F11_17490 [livF], F11_16930 [livF], F11_09000 [livF], F11_17950 [livF], F11_18745 [livF], F11_19055 [livF]) + F11_16925 [livG] group (F11_16925 [livG], F11_09005 [livG], F11_17975 [livG], F11_17495 [livG], F11_19050 [livG], F11_02995 [livG]) + F11_16940 [livM] group (F11_16940 [livM], F11_09010 [livM], F11_17500 [livM], F11_17960 [livM], F11_19065 [livM]) + F11_16935 [livH] group (F11_16935 [livH], F11_09015 [livH], F11_17965 [livH], F11_19060 [livH], F11_02990 [livH], F11_18070 [livH], F11_17505 [livH]) + F11_16920 [livK] group (F11_16920 [livK], F11_08990 [livK], F11_17955 [livK], F11_14730 [livK], F11_19070 [livK], F11_11185 [livK], F11_02885 [livK], F11_17510 [livK]) (relation type not given).
Melibiose/Raffinose/Isomaltotriose is linked to F11_06515 [msmX]/F11_00480 [msmX] (relation type not given).
Mannitol/D-Sorbitol is linked to F11_06515 [msmX]/F11_00480 [msmX] (relation type not given).
D-Methionine is linked to the complex of F11_12430 [metN]/F11_04040 [metN] + F11_12425 [metI]/F11_04045 [metI] + F11_12420 [metQ]/F11_03990 [metQ]/F11_04055 [metQ] (relation type not given).
Sucrose/Maltose/alpha,alpha-Trehalose is linked to F11_06515 [msmX]/F11_00480 [msmX] (relation type not given).
Oligopeptide is linked to the complex of F11_03010 [oppF] + F11_03015 [oppD] + F11_03020 [oppC] + F11_03025 [oppB] + F11_03030 [oppA] (relation type not given).
Dipeptide/Heme/5-Aminolevulinate is linked to the complex of dppF + F11_12130 [dppD] + F11_12125 [dppC] + F11_12120 [dppB] + F11_12115 [dppA] (relation type not given).
Nickel(2+) is linked to the complex of nikE + nikD + nikC + F11_11705 [nikB] + F11_11710 [nikA] (relation type not given).
Cellobiose is linked to F11_06515 [msmX]/F11_00480 [msmX] (relation type not given).
alpha-1,5-L-Arabinobiose/alpha-1,5-L-Arabinotriose/alpha-1,5-L-Arabinotetraose is linked to F11_06515 [msmX]/F11_00480 [msmX] (relation type not given).
Chitobiose is linked to F11_06515 [msmX]/F11_00480 [msmX] (relation type not given).
Phospholipid is linked to the complex of F11_12570 [mlaF]/F11_02085 [mlaF]/F11_14915 [mlaF] + F11_12565 [mlaE]/F11_02090 [mlaE]/F11_14910 [mlaE] + F11_00285 [mlaC]/F11_07885 [mlaC] + F11_12525 [mlaD] group (F11_12525 [mlaD], F11_12530 [mlaD], F11_14920 [mlaD], F11_12575 [mlaD]) (relation type not given).
D-Glucose/D-Mannose is linked to the complex of F11_06515 [msmX]/F11_00480 [msmX] + F11_00475 [gtsC] + F11_00470 [gtsB] + F11_00465 [gtsA] (relation type not given).
Adenosine/Inosine/Uridine is linked to the complex of F11_05100 [bmpA]/F11_14285 [bmpA]/F11_09775 [bmpA] + F11_14300 [nupC]/F11_09780 [nupC] + F11_14290 [nupA]/F11_09790 [nupA] + F11_14295 [nupB]/F11_09785 [nupB] (relation type not given).
Zinc cation is linked to the complex of F11_12280 [znuC] + F11_12275 [znuB] + F11_12285 [znuA] (relation type not given).
Fe2+/Manganese is linked to the complex of F11_14835 [sitB] + F11_14825 [sitD] + F11_14830 [sitC] + F11_14840 [sitA] (relation type not given).
AI-2/D-Ribose/D-Xylose is linked to the complex of F11_07045 [rbsA] + F11_07040 [rbsC] + F11_07050 [rbsB] (relation type not given).
Cobalt ion is linked to the complex of F11_13535 [cbiQ] + F11_17925 [cbiM] + F11_13530 [cbiO] (relation type not given).
Nickel is linked to the complex of F11_13535 [cbiQ] + F11_17925 [cbiM] + F11_13530 [cbiO] + F11_17930 [cbiK] (relation type not given).
Biotin is linked to the complex of F11_06890 [bioN]/F11_18860 [bioN] + F11_18865 [bioM]/F11_06885 [bioM] + F11_17355 [bioY]/F11_06895 [bioY] (relation type not given).
Xylitol is linked to the complex of F11_01260 [xltA] + F11_01255 [xltB] + F11_01250 [xltC] (relation type not given).
Biotin is linked to F11_17355 [bioY]/F11_06895 [bioY] (relation type not given).

[Genes]
F11_17425: thiosulfate-binding protein [K23163]
F11_10665: thiosulfate-binding protein [K23163]
F11_17430: sulfate ABC transporter permease protein CysT [K02046]
F11_17435: sulfate ABC transporter permease protein CysW [K02047]
F11_17440: sulfate transport system permease protein 1 [K02045; EC 7.3.2.3]
F11_08470: putative sulfonate/nitrate transport system substrate-binding protein [K15598]
F11_08475: binding-protein dependent transport system inner membrane protein [K15599]
F11_08480: ABC transporter protein [K15600]
F11_03610: molybdenum ABC transporter periplasmic-binding protein [K02020]
F11_03605: molybdate ABC transporter permease [K02018]
F11_03600: molybdate ABC transporter ATP-binding protein [K02017; EC 7.3.2.5]
F11_03945: extracellular solute-binding protein [K02012]
F11_16380: extracellular solute-binding protein [K02012]
F11_03940: binding-protein dependent transport system inner membrane protein [K02011]
F11_16385: binding-protein dependent transport system inner membrane protein [K02011]
F11_03935: ABC transporter protein [K02010; EC 7.2.2.7]
F11_16390: ABC transporter protein [K02010; EC 7.2.2.7]
F11_15440: twin-arginine translocation pathway signal [K11069]
F11_15425: binding-protein dependent transport system inner membrane protein [K11070]
F11_15430: binding-protein dependent transport system inner membrane protein [K11071]
F11_15435: ABC transporter protein [K11072; EC 7.6.2.11]
F11_05245: extracellular solute-binding protein [K11073]
F11_05230: binding-protein dependent transport system inner membrane protein [K11074]
F11_05235: binding-protein dependent transport system inner membrane protein [K11075]
F11_05240: spermidine/putrescine ABC transporter ATP-binding subunit [K11076; EC 7.6.2.16]
proX (F11_12725): glycine betaine transporter periplasmic subunit [K02002]
F11_12720: binding-protein dependent transport system inner membrane protein [K02001]
F11_12715: glycine betaine/L-proline transport ATP-binding subunit [K02000; EC 7.6.2.9]
F11_12260: substrate-binding region of ABC-type glycine betaine transport system [K05845]
F11_12245: binding-protein dependent transport system inner membrane protein [K05846]
F11_12255: binding-protein dependent transport system inner membrane protein [K05846]
F11_12250: ABC transporter protein [K05847; EC 7.6.2.9]
F11_06515: ABC transporter protein [K10112; EC 7.5.2.-]
F11_00480: ABC transporter protein [K10112; EC 7.5.2.-]
F11_00285: toluene tolerance [K07323]
F11_07885: toluene tolerance [K07323]
F11_12525: hypothetical protein [K02067]
F11_12530: hypothetical protein [K02067]
F11_14920: hypothetical protein [K02067]
F11_12575: hypothetical protein [K02067]
F11_12565: hypothetical protein [K02066]
F11_02090: hypothetical protein [K02066]
F11_14910: hypothetical protein [K02066]
F11_12570: ABC transporter protein [K02065]
F11_02085: ABC transporter protein [K02065]
F11_14915: ABC transporter protein [K02065]
F11_05100: twin-arginine translocation pathway signal [K07335]
F11_14285: basic membrane lipoprotein [K07335]
F11_09775: basic membrane lipoprotein [K07335]
F11_14295: inner-membrane translocator [K23535]
F11_09785: inner-membrane translocator [K23535]
F11_14300: inner-membrane translocator [K23536]
F11_09780: inner-membrane translocator [K23536]
F11_14290: ABC transporter protein [K23537]
F11_09790: ABC transporter protein [K23537]
F11_00465: extracellular solute-binding protein [K17315]
F11_00470: binding-protein dependent transport system inner membrane protein [K17316]
F11_00475: binding-protein dependent transport system inner membrane protein [K17317]
F11_07050: ribose ABC transporter periplasmic binding protein [K10439]
F11_07040: inner-membrane translocator [K10440]
F11_07045: ABC transporter protein [K10441; EC 7.5.2.7]
F11_01250: periplasmic binding protein/LacI transcriptional regulator [K17205]
F11_01255: inner-membrane translocator [K17206]
F11_01260: ABC transporter protein [K17207]
F11_10465: phosphate binding protein [K02040]
F11_03060: phosphate ABC transporter periplasmic binding protein [K02040]
F11_03065: phosphate ABC transporter permease [K02037]
F11_03070: phosphate ABC transporter permease [K02038]
F11_03075: phosphate transporter ATP-binding protein [K02036; EC 7.3.2.1]
F11_10730: extracellular solute-binding protein [K10001]
F11_10740: amino acid ABC transporter permease [K10002]
F11_10735: amino acid ABC transporter permease [K10003]
F11_10745: phosphate ABC transporter ATP-binding protein [K10004; EC 7.4.2.1]
F11_03995: extracellular solute-binding protein [K09969]
F11_05175: lysine-arginine-ornithine-binding periplasmic protein [K09969]
F11_02245: extracellular solute-binding protein [K09969]
F11_05170: amino acid ABC transporter permease [K09970]
F11_04000: binding-protein dependent transport system inner membrane protein [K09970]
F11_05165: amino acid ABC transporter permease [K09971]
F11_04005: amino acid ABC transporter permease [K09971]
F11_05160: ABC transporter protein [K09972; EC 7.4.2.1]
F11_11580: extracellular solute-binding protein [K23055]
F11_11585: amino acid ABC transporter permease [K23056]
F11_11590: amino acid ABC transporter permease [K23057]
F11_11575: ABC transporter protein [K23058; EC 7.4.2.1]
F11_16920: amide-urea binding protein [K01999]
F11_08990: extracellular ligand-binding receptor [K01999]
F11_17955: putative branched-chain amino acid ABC transport system substrate-binding protein [K01999]
F11_14730: extracellular ligand-binding receptor [K01999]
F11_19070: extracellular ligand-binding receptor [K01999]
F11_11185: extracellular ligand-binding receptor [K01999]
F11_02885: twin-arginine translocation pathway signal [K01999]
F11_17510: extracellular ligand-binding receptor [K01999]
F11_16935: inner-membrane translocator [K01997]
F11_09015: inner-membrane translocator [K01997]
F11_17965: inner-membrane translocator [K01997]
F11_19060: inner-membrane translocator [K01997]
F11_02990: inner-membrane translocator [K01997]
F11_18070: inner-membrane translocator [K01997]
F11_17505: inner-membrane translocator [K01997]
F11_16940: inner-membrane translocator [K01998]
F11_09010: inner-membrane translocator [K01998]
F11_17500: inner-membrane translocator [K01998]
F11_17960: inner-membrane translocator [K01998]
F11_19065: inner-membrane translocator [K01998]
F11_16925: ABC transporter protein [K01995]
F11_09005: ABC transporter protein [K01995]
F11_17975: ABC transporter protein [K01995]
F11_17495: ABC transporter protein [K01995]
F11_19050: ABC transporter protein [K01995]
F11_02995: ABC transporter protein [K01995]
F11_17490: ABC transporter protein [K01996]
F11_16930: ABC transporter protein [K01996]
F11_09000: ABC transporter protein [K01996]
F11_17950: ABC transporter protein [K01996]
F11_18745: ABC transporter protein [K01996]
F11_19055: ABC transporter protein [K01996]
F11_12420: lipoprotein YaeC [K02073]
F11_03990: lipoprotein YaeC [K02073]
F11_04055: NLPA lipoprotein [K02073]
F11_12425: binding-protein dependent transport system inner membrane protein [K02072]
F11_04045: binding-protein dependent transport system inner membrane protein [K02072]
F11_12430: ABC transporter protein [K02071]
F11_04040: ABC transporter protein [K02071]
F11_03030: extracellular solute-binding protein [K15580]
F11_03025: binding-protein dependent transport system inner membrane protein [K15581]
F11_03020: binding-protein dependent transport system inner membrane protein [K15582]
F11_03015: oligopeptide/dipeptide ABC transporter ATP-binding protein-like protein [K15583]
F11_03010: oligopeptide/dipeptide ABC transporter ATP-binding protein-like protein [K10823]
F11_12115: extracellular solute-binding protein [K12368]
F11_12120: binding-protein dependent transport system inner membrane protein [K12369]
F11_12125: binding-protein dependent transport system inner membrane protein [K12370]
F11_12130: oligopeptide/dipeptide ABC transporter ATP-binding protein-like protein [K12371]
dppF (F11_12135): dipeptide transporter ATP-binding subunit [K12372]
F11_11710: nickel ABC transporter, periplasmic nickel-binding protein [K15584]
F11_11705: nickel transporter permease NikB [K15585]
nikC (F11_11700): nickel transporter permease NikC [K15586]
nikD (F11_11695): nickel transporter ATP-binding protein NikD [K15587; EC 7.2.2.11]
nikE (F11_11690): nickel transporter ATP-binding protein NikE [K10824; EC 7.2.2.11]
F11_16220: extracellular solute-binding protein [K13893]
F11_16225: binding-protein dependent transport system inner membrane protein [K13894]
F11_16230: binding-protein dependent transport system inner membrane protein [K13895]
F11_16235: ABC transporter protein [K13896]
F11_12285: twin-arginine translocation pathway signal [K09815]
F11_12275: ABC-3 transporter component [K09816]
F11_12280: ABC transporter protein [K09817; EC 7.2.2.20]
F11_14840: twin-arginine translocation pathway signal [K11604]
F11_14830: ABC-3 transporter component [K11605]
F11_14825: ABC-3 transporter component [K11606]
F11_14835: ABC transporter protein [K11607]
F11_17925: cobalt transport protein CbiM [K02007]
F11_13535: cobalt transport protein [K02008]
F11_13530: ABC transporter protein [K02006]
F11_17930: putative lipoprotein [K10094]
F11_17920: hypothetical protein [K16915]
F11_17355: BioY protein [K03523]
F11_06895: BioY protein [K03523]
F11_06890: cobalt transport protein [K16783]
F11_18860: cobalt transport protein [K16783]
F11_18865: ABC transporter protein [K16784; EC 7.6.2.-]
F11_06885: ABC transporter protein [K16784; EC 7.6.2.-]
F11_14115: hypothetical protein [K09808]
F11_08145: LolC/E family lipoprotein releasing system, transmembrane protein [K09808]
F11_14110: ABC transporter protein [K09810; EC 7.6.2.-]
F11_08150: ABC transporter protein [K09810; EC 7.6.2.-]
F11_00190: Heme exporter protein D (CcmD) [K02196]
F11_00195: cytochrome c-type biogenesis protein CcmC [K02195]
F11_00200: cytochrome c-type biogenesis protein CcmB [K02194]
F11_00205: cytochrome c biogenesis protein CcmA [K02193; EC 7.6.2.5]
F11_15085: permease YjgP/YjgQ [K07091]
F11_15755: permease YjgP/YjgQ [K11720]
F11_00060: ABC transporter protein [K06861; EC 7.5.2.5]
F11_16675: cell division protein [K09811]
F11_16670: ABC transporter protein [K09812]
F11_00950: ABC transporter transmembrane region [K14698; EC 7.-.-.-]
F11_04465: ABC transporter transmembrane region [K14698; EC 7.-.-.-]
F11_12035: ABC transporter transmembrane region [K14698; EC 7.-.-.-]
F11_00945: ABC transporter transmembrane region [K14699; EC 7.-.-.-]
F11_04460: ABC transporter transmembrane region [K14699; EC 7.-.-.-]
F11_12030: ABC transporter protein [K14699; EC 7.-.-.-]
F11_18230: ABC transporter transmembrane region [K11085; EC 7.5.2.6]
F11_15080: ABC transporter transmembrane region [K11085; EC 7.5.2.6]
F11_05770: ABC transporter transmembrane region [K24821]
F11_16575: hypothetical protein [K05685; EC 7.6.2.-]
F11_07730: cyclic peptide transporter [K06160]
F11_16905: ABC transporter protein [K02471]
